Nicotinate and nicotinamide metabolism in an organism or community that the file does not name
Subsystem of SRR9220673.asm1 (Gibbons-Lab/2021_microbiome_course_data), a genome-scale metabolic model of an organism or community that the file does not name. It holds 3 reactions and 2 genes.
The model file names no subsystems; reactions are grouped by the subsystem or pathway that their identifiers have in BiGG, VMH, KEGG or MetaCyc, so a group may be only a fragment of its pathway.

1. L-aspartate oxidase (ASPO2), EC 1.4.1.21
   L-Aspartate + Nicotinamide adenine dinucleotide => 2 H+ + Iminoaspartate + Nicotinamide adenine dinucleotide - reduced  (cytosol)
   Genes: k141_425_7

2. L-aspartate oxidase (ASPO2y), EC 1.4.1.21
   L-Aspartate + Nicotinamide adenine dinucleotide phosphate => 2 H+ + Iminoaspartate + Nicotinamide adenine dinucleotide phosphate - reduced  (cytosol)
   Genes: k141_425_7

3. NAPRTase (rev) (NAPRT), EC 2.4.2.11
   H+ + Nicotinate + 5-Phospho-alpha-D-ribose 1-diphosphate <=> Nicotinate D-ribonucleotide + Diphosphate  (cytosol)
   Genes: k141_113_23

Genes: k141_425_7, k141_113_23